Pathway: Tyrosine metabolism - Exiguobacterium sp. Helios
KEGG pathway exh00350
Organism: Exiguobacterium sp. Helios (Prokaryotes > Bacteria > Bacilli > Exiguobacterium)
Derived from the reference map by orthology, which does not show that the pathway is active here.
Only part of this genome's gene assignments is listed here.
Class: Metabolism > Amino acid metabolism

Reactions
  L-Tyrosine <=> 3-(4-Hydroxyphenyl)pyruvate. L-Tyrosine + 2-Oxoglutarate <=> 3-(4-Hydroxyphenyl)pyruvate + L-Glutamate (R00734, EC 2.6.1.1). Catalysed by aspartate aminotransferase: HNY42_10660.
  L-Tyrosine <=> 3-(4-Hydroxyphenyl)pyruvate. L-Tyrosine + H2O + NAD+ <=> 3-(4-Hydroxyphenyl)pyruvate + Ammonia + NADH + H+ (R09830, EC 1.4.1.20). Catalysed by phenylalanine dehydrogenase: HNY42_03435.
  3,4-Dihydroxyphenylethyleneglycol <=> 3,4-Dihydroxymandelaldehyde. 3,4-Dihydroxyphenylethyleneglycol + NAD+ <=> 3,4-Dihydroxymandelaldehyde + NADH + H+ (R04880, EC 1.1.1.1). Catalysed by acetaldehyde dehydrogenase / alcohol dehydrogenase: adhE (HNY42_07800).
